One subsystem of EMBL GEMs Pseudomonas putida KT2440, a genome-scale metabolic model of Pseudomonas putida KT2440: 5 reactions and 3 genes.
The model file names no subsystems; reactions are grouped by the subsystem or pathway that their identifiers have in BiGG, VMH, KEGG or MetaCyc, so a group may be only a fragment of its pathway.

1. Benzoylsuccinyl-CoA thiolase
   Coenzyme A + 4 H+ + O-Succinylbenzoyl-CoA <-> Succinyl-CoA + Benzoyl-CoA  (cytosol)

2. Succinyl:benzoate CoA transferase
   4 H+ + Succinyl-CoA + Benzoate <-> Succinate + Benzoyl-CoA  (cytosol)
   Genes: NP_745375.1

3. Succinyl:4-hydroxybenzoate CoA transferase
   4-Hydroxybenzoate + Succinyl-CoA <-> Succinate + 4 hydroxybenoyl CoA  (cytosol)
   Genes: NP_745375.1

4. Benzaldehyde dehydrogenase, EC 1.2.1.29
   H2O + Nicotinamide adenine dinucleotide + Benzaldehyde -> 2 H+ + Nicotinamide adenine dinucleotide - reduced + Benzoate  (cytosol)
   Genes: NP_742826.1

5. VNDH 2, EC 1.2.1.64
   H2O + Nicotinamide adenine dinucleotide + 4-Hydroxybenzaldehyde -> 4-Hydroxybenzoate + 2 H+ + Nicotinamide adenine dinucleotide - reduced  (cytosol)
   Genes: NP_742826.1 or NP_745497.1

Genes: NP_742826.1, NP_745375.1, NP_745497.1

Subsystem: Aromatic Compound degradation